One subsystem of Path2Models BMID000000141257, a genome-scale metabolic model of Bacillus thuringiensis (strain BMB171): 15 reactions and 26 genes.
The model assigns no subsystems; reactions are grouped by the KEGG pathway of their KEGG reaction, so a group may be only a fragment of its pathway. Arrows are two-way because the pipeline did not curate directions.

- H(+) + 3-phospho-D-glycerate + ADP <=> D-glycerate + ATP in the intracellular. ATP:(R)-glycerate 3-phosphotransferase (EC 2.7.1.31), encoded by BMB171_C0147 or MetaCyc_GJBQ_185_MONOMER. KEGG R01514.
- H2O + D-glyceraldehyde + NAD(+) <=> 2 H(+) + NADH(2-) + D-glycerate in the intracellular. D-Glyceraldehyde:NAD+ oxidoreductase (EC 1.2.1.3), encoded by BMB171_C1129 or BMB171_C2534 or BMB171_C3229. KEGG R01752.
- H(+) + NADH(2-) + glycerone <=> NAD(+) + alditol in the intracellular. glycerol:NAD+ 2-oxidoreductase (EC 1.1.1.1, 1.1.1.14, 1.1.1.287, 1.1.1.6, 1.1.99.22), no gene assigned. KEGG R01034.
- H(+) + sn-glycerol 3-phosphate(2-) + ADP <=> ATP + alditol in the intracellular. ATP:glycerol 3-phosphotransferase (EC 2.7.1.30), encoded by BMB171_C0910 or MetaCyc_GJBQ_1022_MONOMER. KEGG R00847.
- H2O + sn-glycerol 3-phosphate(2-) <=> alditol + phosphate in the intracellular. sn-glycerol-3-phosphate phosphohydrolase (EC 3.1.3.21), encoded by BMB171_C0910. KEGG R00841.
- H(+) + NADH(2-) + 3-hydroxypropanal <=> propane-1,3-diol + NAD(+) in the intracellular. propane-1,3-diol:NAD+ 1-oxidoreductase (EC 1.1.1.202), encoded by MetaCyc_GJBQ_2070_MONOMER. KEGG R03119.
- H2O + a triacylglycerol <=> H(+) + 1,2-diacyl-sn-glycerol + fatty acid anion in the intracellular. triacylglycerol acylhydrolase (EC 3.1.1.3, 3.1.1.34, 3.1.1.79), encoded by BMB171_C2309 or BMB171_C4500. KEGG R01369, R02250.
- H(+) + UDP + 3-D-Glucosyl-1,2-diacylglycerol <=> UDP-D-glucose(2-) + 1,2-diacyl-sn-glycerol in the intracellular. UDPglucose:1,2-diacylglycerol 3-D-glucosyltransferase (EC 2.4.1.157), encoded by BMB171_C0436. KEGG R02689.
- H2O + 1,2-diacyl-sn-glycerol <=> H(+) + a monoacylglycerol + fatty acid anion in the intracellular. 1,2-diacyl-sn-glycerol acylhydrolase (EC 3.1.1.-, 3.1.1.3, 3.1.1.79), encoded by BMB171_C2309 or BMB171_C4500. KEGG R02687, R05209.
- H(+) + a 1,2-diacylglycerol-3-phosphate + ADP <=> ATP + 1,2-diacyl-sn-glycerol in the intracellular. ATP:1,2-diacylglycerol 3-phosphotransferase (EC 2.7.1.107), encoded by BMB171_C3967 or MetaCyc_GJBQ_4084_MONOMER. KEGG R02240.
- 1,2-diacyl-sn-glycerol + phosphate <=> a 1,2-diacylglycerol-3-phosphate + H2O in the intracellular. 1,2-diacyl-sn-glycerol 3-phosphate phosphohydrolase (EC 3.1.3.4, 3.1.3.81), encoded by BMB171_C3967. KEGG R02239.
- a 1,2-diacylglycerol-3-phosphate + CoA <=> 1-acyl-sn-glycerol 3-phosphate + acyl-CoA in the intracellular. acyl-CoA:1-acyl-sn-glycerol-3-phosphate 2-O-acyltransferase (EC 2.3.1.51), encoded by BMB171_C0190 or BMB171_C1975 or MetaCyc_GJBQ_228_MONOMER or MetaCyc_GJBQ_2088_MONOMER. KEGG R02241.
- CoA + 1-acyl-sn-glycerol 3-phosphate <=> acyl-CoA + sn-glycerol 3-phosphate(2-) in the intracellular. acyl-CoA:sn-glycerol-3-phosphate 1-O-acyltransferase (EC 2.3.1.15), encoded by BMB171_C3279 or BMB171_C3518 or MetaCyc_GJBQ_2271_MONOMER or MetaCyc_GJBQ_3394_MONOMER or MetaCyc_GJBQ_3634_MONOMER. KEGG R00851.
- CoA + a triacylglycerol <=> acyl-CoA + 1,2-diacyl-sn-glycerol in the intracellular. acyl-CoA:1,2-diacyl-sn-glycerol O-acyltransferase (EC 2.3.1.20), encoded by BMB171_C2309 or BMB171_C4500. KEGG R02251.
- H(+) + ADP + glycerone phosphate <=> ATP + glycerone in the intracellular. ATP:glycerone phosphotransferase (EC 2.7.1.29), encoded by BMB171_C0859 or BMB171_C0861 or MetaCyc_GJBQ_971_MONOMER or MetaCyc_GJBQ_973_MONOMER. KEGG R01011.

Subsystem: Glycerolipid metabolism